# Cardiolipin Biosynthesis CL(22:5(4Z,7Z,10Z,13Z,16Z)/16:1(9Z)/16:1(9Z)/20:3(11Z,14Z,17Z)) (SMP0236782)

Organism: Homo sapiens
Category: Metabolite Pathway / Metabolic

## Summary
Cardiolipin (CL) is an important component of the inner mitochondrial membrane where it constitutes about 20% of the total lipid composition. It is essential for the optimal function of numerous enzymes that are involved in mitochondrial energy metabolism (Wikipedia). Cardiolipin biosynthesis occurs mainly in the mitochondria, but there also exists an alternative synthesis route for CDP-diacylglycerol that takes place in the endoplasmic reticulum. This second route may supplement this pathway. All membrane-localized enzymes are coloured dark green in the image. First, dihydroxyacetone phosphate (or glycerone phosphate) from glycolysis is used by the cytosolic enzyme glycerol-3-phosphate dehydrogenase [NAD(+)] to synthesize sn-glycerol 3-phosphate. Second, the mitochondrial outer membrane enzyme glycerol-3-phosphate acyltransferase esterifies an acyl-group to the sn-1 position of sn-glycerol 3-phosphate to form 1-acyl-sn-glycerol 3-phosphate (lysophosphatidic acid or LPA). Third, the enzyme 1-acyl-sn-glycerol-3-phosphate acyltransferase converts LPA into phosphatidic acid (PA or 1,2-diacyl-sn-glycerol 3-phosphate) by esterifying an acyl-group to the sn-2 position of the glycerol backbone. PA is then transferred to the inner mitochondrial membrane to continue cardiolipin synthesis. Fourth, magnesium-dependent phosphatidate cytidylyltransferase catalyzes the conversion of PA into CDP-diacylglycerol. Fifth, CDP-diacylglycerol--glycerol-3-phosphate 3-phosphatidyltransferase synthesizes phosphatidylglycerophosphate (PGP). Sixth, phosphatidylglycerophosphatase and protein-tyrosine phosphatase dephosphorylates PGP to form phosphatidylglycerol (PG). Last, cardiolipin synthase catalyzes the synthesis of cardiolipin by transferring a phosphatidyl group from a second CDP-diacylglycerol to PG. It requires a divalent metal cation cofactor.

## Reactions among these elements
1. Dihydroxyacetone phosphate + NADH => Glycerol 3-phosphate + NAD; enzyme: Glycerol-3-phosphate dehydrogenase [NAD(+)], cytoplasmic (GPD1)
2. Osbondoyl-CoA + Glycerol 3-phosphate => Coenzyme A + LysoPA(22:5(4Z,7Z,10Z,13Z,16Z)/0:0); enzyme: Glycerol-3-phosphate acyltransferase (GPAM)
3. LysoPA(22:5(4Z,7Z,10Z,13Z,16Z)/0:0) + Palmitoleyl-CoA => PA(22:5(4Z,7Z,10Z,13Z,16Z)/16:1(9Z)) + Coenzyme A; enzyme: 1-Acyl-sn-glycerol-3-phosphate acyltransferase epsilon (AGPAT5)
4. Cytidine triphosphate + PA(22:5(4Z,7Z,10Z,13Z,16Z)/16:1(9Z)) => Pyrophosphate + CDP-DG(22:5(4Z,7Z,10Z,13Z,16Z)/16:1(9Z)); enzyme: Phosphatidate cytidylyltransferase 2 (CDS2)
5. CDP-DG(22:5(4Z,7Z,10Z,13Z,16Z)/16:1(9Z)) + Glycerol 3-phosphate => PGP(22:5(4Z,7Z,10Z,13Z,16Z)/16:1(9Z)) + Cytidine monophosphate; enzyme: CDP-diacylglycerol--glycerol-3-phosphate 3-phosphatidyltransferase, mitochondrial (PGS1)

## Proteins
Glycerol-3-phosphate dehydrogenase [NAD(+)], cytoplasmic (GPD1, P21695); 1-Acyl-sn-glycerol-3-phosphate acyltransferase epsilon (AGPAT5, Q9NUQ2); Phosphatidate cytidylyltransferase 2 (CDS2, O95674); CDP-diacylglycerol--glycerol-3-phosphate 3-phosphatidyltransferase, mitochondrial (PGS1, Q32NB8); Phosphatidylglycerophosphatase and protein-tyrosine phosphatase 1 (PTPMT1, Q8WUK0); Cardiolipin synthase (CRLS1, Q9UJA2); Glycerol-3-phosphate acyltransferase

## Genes in the diagram
GPAM

## Metabolites
CDP-DG(22:5(4Z,7Z,10Z,13Z,16Z)/16:1(9Z)); Coenzyme A; Cytidine monophosphate; Cytidine triphosphate; Dihydroxyacetone phosphate; Glycerol 3-phosphate; Hydrogen Ion; LysoPA(22:5(4Z,7Z,10Z,13Z,16Z)/0:0); NAD; NADH; Osbondoyl-CoA; PA(22:5(4Z,7Z,10Z,13Z,16Z)/16:1(9Z)); Palmitoleyl-CoA; PG(16:0/16:0); PGP(22:5(4Z,7Z,10Z,13Z,16Z)/16:1(9Z)); Phosphate; Pyrophosphate; Water

## References
PMID 16678169, PMID 21173190, PMID 22409430, PMID 16460752, PMID 24549054, PMID 7772607, PMID 14702039, PMID 17974005